m9-EX_glyc_e:5.0-deletion_Ar2Context_Model (extrevaro/e-merlin): Glycerophospholipid metabolism
Organism: Escherichia coli str. K-12 substr. MG1655
102 reactions and 16 genes.
The model file names no subsystems; reactions are grouped by the subsystem or pathway that their identifiers have in BiGG, VMH, KEGG or MetaCyc, so a group may be only a fragment of its pathway.

- Acetol cytosol + H+ + NADH => (R)-Propane-1,2-diol + NAD+ in the cytosol. Aldose reductase (acetol), encoded by gldA.
- Dodecanoly-phosphate (n-C12:0) + Glycerol 3-phosphate => 1-dodecanoyl-sn-glycerol 3-phosphate + H+ + Phosphate in the cytosol. Acyl-phosphate:glycerol-3-phosphate acyltransferase (C12:0), encoded by plsY.
- Glycerol 3-phosphate + Tetradecanoyl-phosphate (n-C14:0) => 1-tetradecanoyl-sn-glycerol 3-phosphate + H+ + Phosphate in the cytosol. Acyl-phosphate:glycerol-3-phosphate acyltransferase (C14:0), encoded by plsY.
- Glycerol 3-phosphate + Tetradecanoyl-phosphate (n-C14:1) => 1-tetradec-7-enoyl-sn-glycerol 3-phosphate + H+ + Phosphate in the cytosol. Acyl-phosphate:glycerol-3-phosphate acyltransferase (C14:1), encoded by plsY.
- Glycerol 3-phosphate + Hexadecanoyl-phosphate (n-C16:0) => 1-hexadecanoyl-sn-glycerol 3-phosphate + H+ + Phosphate in the cytosol. Acyl-phosphate:glycerol-3-phosphate acyltransferase (C16:0), encoded by plsY.
- 1-hexadecanoyl-sn-glycerol 3-phosphate + Palmitoyl-ACP (n-C16:0ACP) => Acyl carrier protein + 1,2-dihexadecanoyl-sn-glycerol 3-phosphate in the cytosol. 1-hexadecanoyl-sn-glycerol 3-phosphate O-acyltransferase (n-C16:0) (EC 2.3.1.51), encoded by plsC.
- CTP C9H12N3O14P3 + H+ + 1,2-dihexadecanoyl-sn-glycerol 3-phosphate => CDP-1,2-dihexadecanoylglycerol + Diphosphate in the cytosol. CDP-diacylglycerol synthetase (n-C16:0) (EC 2.7.7.41), encoded by cdsA.
- CDP-1,2-dihexadecanoylglycerol + Glycerol 3-phosphate => CMP C9H12N3O8P + H+ + Phosphatidylglycerophosphate (dihexadecanoyl, n-C16:0) in the cytosol. Phosphatidylglycerol synthase (n-C16:0) (EC 2.7.8.5), encoded by pgsA.
- H2O + Phosphatidylglycerophosphate (dihexadecanoyl, n-C16:0) => Phosphatidylglycerol (dihexadecanoyl, n-C16:0) + Phosphate in the cytosol. Phosphatidylglycerol phosphate phosphatase (n-C16:0) (EC 3.1.3.27), encoded by pgpA or pgpB.
- CDP-1,2-dihexadecanoylglycerol + L-Serine => CMP C9H12N3O8P + H+ + Phosphatidylserine (dihexadecanoyl, n-C16:0) in the cytosol. Phosphatidylserine syntase (n-C16:0) (EC 2.7.8.8), encoded by pssA.
- H+ + Phosphatidylserine (dihexadecanoyl, n-C16:0) => CO2 + Phosphatidylethanolamine (dihexadecanoyl, n-C16:0) in the cytosol. Phosphatidylserine decarboxylase (n-C16:0) (EC 4.1.1.65), encoded by psd.
- H2O + 1,2-dihexadecanoyl-sn-glycerol 3-phosphate => 1,2-Diacyl-sn-glycerol (dihexadecanoyl, n-C16:0) + Phosphate in the cytosol. Phosphatidate phosphatase (n-C16:0) (EC 3.1.3.4), encoded by pgpB.
- Glycerol 3-phosphate + Hexadecanoyl-phosphate (n-C16:1) => 1-hexadec-9-enoyl-sn-glycerol 3-phosphate + H+ + Phosphate in the cytosol. Acyl-phosphate:glycerol-3-phosphate acyltransferase (C16:1), encoded by plsY.
- 1-hexadec-9-enoyl-sn-glycerol 3-phosphate + Cis-hexadec-9-enoyl-[acyl-carrier protein] (n-C16:1) => Acyl carrier protein + 1,2-dihexadec-9-enoyl-sn-glycerol 3-phosphate in the cytosol. 1-hexadec-7-enoyl-sn-glycerol 3-phosphate O-acyltransferase (n-C16:1) (EC 2.3.1.51), encoded by plsC.
- CTP C9H12N3O14P3 + H+ + 1,2-dihexadec-9-enoyl-sn-glycerol 3-phosphate => CDP-1,2-dihexadec-9-enoylglycerol + Diphosphate in the cytosol. CDP-diacylglycerol synthetase (n-C16:1) (EC 2.7.7.41), encoded by cdsA.
- CDP-1,2-dihexadec-9-enoylglycerol + Glycerol 3-phosphate => CMP C9H12N3O8P + H+ + Phosphatidylglycerophosphate (dihexadec-9-enoyl, n-C16:1) in the cytosol. Phosphatidylglycerol synthase (n-C16:1) (EC 2.7.8.5), encoded by pgsA.
- H2O + Phosphatidylglycerophosphate (dihexadec-9-enoyl, n-C16:1) => Phosphatidylglycerol (dihexadec-9-enoyl, n-C16:1) + Phosphate in the cytosol. Phosphatidylglycerol phosphate phosphatase (n-C16:1) (EC 3.1.3.27), encoded by pgpA or pgpB.
- CDP-1,2-dihexadec-9-enoylglycerol + L-Serine => CMP C9H12N3O8P + H+ + Phosphatidylserine (dihexadec-9-enoyl, n-C16:1) in the cytosol. Phosphatidylserine syntase (n-C16:1) (EC 2.7.8.8), encoded by pssA.
- H+ + Phosphatidylserine (dihexadec-9-enoyl, n-C16:1) => CO2 + Phosphatidylethanolamine (dihexadec-9enoyl, n-C16:1) in the cytosol. Phosphatidylserine decarboxylase (n-C16:1) (EC 4.1.1.65), encoded by psd.
- H2O + 1,2-dihexadec-9-enoyl-sn-glycerol 3-phosphate => 1,2-Diacyl-sn-glycerol (dihexadec-9-enoyl, n-C16:1) + Phosphate in the cytosol. Phosphatidate phosphatase (n-C16:1), encoded by pgpB.
- Glycerol 3-phosphate + Octadecanoyl-phosphate (n-C18:0) => 1-octadecanoyl-sn-glycerol 3-phosphate + H+ + Phosphate in the cytosol. Acyl-phosphate:glycerol-3-phosphate acyltransferase (C18:0), encoded by plsY.
- Glycerol 3-phosphate + Octadecanoyl-phosphate (n-C18:1) => 1-octadec-11-enoyl-sn-glycerol 3-phosphate + H+ + Phosphate in the cytosol. Acyl-phosphate:glycerol-3-phosphate acyltransferase (C18:1), encoded by plsY.
- 1-octadec-11-enoyl-sn-glycerol 3-phosphate + Cis-octadec-11-enoyl-[acyl-carrier protein] (n-C18:1) => Acyl carrier protein + 1,2-dioctadec-11-enoyl-sn-glycerol 3-phosphate in the cytosol. 1-octadec-7-enoyl-sn-glycerol 3-phosphate O-acyltransferase (n-C18:1) (EC 2.3.1.51), encoded by plsC.
- CTP C9H12N3O14P3 + H+ + 1,2-dioctadec-11-enoyl-sn-glycerol 3-phosphate => CDP-1,2-dioctadec-11-enoylglycerol + Diphosphate in the cytosol. CDP-diacylglycerol synthetase (n-C18:1) (EC 2.7.7.41), encoded by cdsA.
- CDP-1,2-dioctadec-11-enoylglycerol + Glycerol 3-phosphate => CMP C9H12N3O8P + H+ + Phosphatidylglycerophosphate (dioctadec-11-enoyl, n-C18:1) in the cytosol. Phosphatidylglycerol synthase (n-C18:1) (EC 2.7.8.5), encoded by pgsA.
- H2O + Phosphatidylglycerophosphate (dioctadec-11-enoyl, n-C18:1) => Phosphatidylglycerol (dioctadec-11-enoyl, n-C18:1) + Phosphate in the cytosol. Phosphatidylglycerol phosphate phosphatase (n-C18:1) (EC 3.1.3.27), encoded by pgpA or pgpB.
- CDP-1,2-dioctadec-11-enoylglycerol + L-Serine => CMP C9H12N3O8P + H+ + Phosphatidylserine (dioctadec-11-enoyl, n-C18:1) in the cytosol. Phosphatidylserine syntase (n-C18:1) (EC 2.7.8.8), encoded by pssA.
- H+ + Phosphatidylserine (dioctadec-11-enoyl, n-C18:1) => CO2 + Phosphatidylethanolamine (dioctadec-11-enoyl, n-C18:1) in the cytosol. Phosphatidylserine decarboxylase (n-C18:1) (EC 4.1.1.65), encoded by psd.
- H2O + 1,2-dioctadec-11-enoyl-sn-glycerol 3-phosphate => 1,2-Diacyl-sn-glycerol (dioctadec-11-enoyl, n-C18:1) + Phosphate in the cytosol. Phosphatidate phosphatase (n-C18:1), encoded by pgpB.
- Dodecanoly-phosphate (n-C12:0) + H2O => Dodecanoate (n-C12:0) + 2 H+ + Phosphate in the cytosol. Acylphosphatase (C12:0), encoded by yccX.
- H2O + Tetradecanoyl-phosphate (n-C14:0) => 2 H+ + Phosphate + Tetradecanoate (n-C14:0) in the cytosol. Acylphosphatase (C14:0), encoded by yccX.
- H2O + Tetradecanoyl-phosphate (n-C14:1) => 2 H+ + Phosphate + Tetradecenoate (n-C14:1) in the cytosol. Acylphosphatase (C14:1), encoded by yccX.
- H2O + Hexadecanoyl-phosphate (n-C16:0) => 2 H+ + Hexadecanoate (n-C16:0) + Phosphate in the cytosol. Acylphosphatase (C16:0), encoded by yccX.
- H2O + Hexadecanoyl-phosphate (n-C16:1) => 2 H+ + Hexadecenoate (n-C16:1) + Phosphate in the cytosol. Acylphosphatase (C16:1), encoded by yccX.
- Octadecanoyl-phosphate (n-C18:0) + H2O => 2 H+ + Phosphate + Octadecanoate (n-C18:0) in the cytosol. Acylphosphatase (C18:0), encoded by yccX.
- Octadecanoyl-phosphate (n-C18:1) + H2O => Octadecenoate (n-C18:1) + 2 H+ + Phosphate in the cytosol. Acylphosphatase (C18:1), encoded by yccX.
- Glycerol 3-phosphate + Palmitoyl-ACP (n-C16:0ACP) => 1-hexadecanoyl-sn-glycerol 3-phosphate + Acyl carrier protein in the cytosol. Glycerol-3-phosphate acyltransferase (C16:0) (EC 2.3.1.15), encoded by acpP and plsB.
- Glycerol 3-phosphate + Cis-hexadec-9-enoyl-[acyl-carrier protein] (n-C16:1) => 1-hexadec-9-enoyl-sn-glycerol 3-phosphate + Acyl carrier protein in the cytosol. Glycerol-3-phosphate acyltransferase (C16:1) (EC 2.3.1.15), encoded by acpP and plsB.
- Glycerol 3-phosphate + Cis-octadec-11-enoyl-[acyl-carrier protein] (n-C18:1) => 1-octadec-11-enoyl-sn-glycerol 3-phosphate + Acyl carrier protein in the cytosol. Glycerol-3-phosphate acyltransferase (C18:1) (EC 2.3.1.15), encoded by acpP and plsB.
- H2O + Sn-Glycero-3-phosphocholine => Choline C5H14NO + Glycerol 3-phosphate + H+ in the periplasm. Glycerophosphodiester phosphodiesterase (Glycerophosphocholine) (EC 3.1.4.2, 3.1.4.46), encoded by glpQ.
- H2O + Glycerophosphoserine => Glycerol 3-phosphate + H+ + L-Serine in the periplasm. Glycerophosphodiester phosphodiesterase (Glycerophosphoserine) (EC 3.1.4.46), encoded by glpQ.
- H2O + Sn-Glycero-3-phospho-1-inositol => Glycerol 3-phosphate + H+ + Myo-Inositol in the periplasm. Glycerophosphodiester phosphodiesterase (Glycerophosphoinositol) (EC 3.1.4.44), encoded by glpQ.
- 1-dodecanoyl-sn-glycerol 3-phosphate + H2O => Dodecanoate (n-C12:0) + Glycerol 3-phosphate + H+ in the periplasm. Lysophospholipase L1 (2-acylglycerophosphotidate, n-C12:0) (periplasm) (EC 3.1.1.5), encoded by tesA.
- 1-tetradecanoyl-sn-glycerol 3-phosphate + H2O => Glycerol 3-phosphate + H+ + Tetradecanoate (n-C14:0) in the periplasm. Lysophospholipase L1 (2-acylglycerophosphotidate, n-C14:0) (periplasm) (EC 3.1.1.5), encoded by tesA.
- 1-tetradec-7-enoyl-sn-glycerol 3-phosphate + H2O => Glycerol 3-phosphate + H+ + Tetradecenoate (n-C14:1) in the periplasm. Lysophospholipase L1 (2-acylglycerophosphotidate, n-C14:1) (periplasm) (EC 3.1.1.5), encoded by tesA.
- 1-hexadecanoyl-sn-glycerol 3-phosphate + H2O => Glycerol 3-phosphate + H+ + Hexadecanoate (n-C16:0) in the periplasm. Lysophospholipase L1 (2-acylglycerophosphotidate, n-C16:0) (periplasm) (EC 3.1.1.5), encoded by tesA.
- 1-hexadec-9-enoyl-sn-glycerol 3-phosphate + H2O => Glycerol 3-phosphate + H+ + Hexadecenoate (n-C16:1) in the periplasm. Lysophospholipase L1 (2-acylglycerophosphotidate, n-C16:1) (periplasm), encoded by tesA.
- 1-octadecanoyl-sn-glycerol 3-phosphate + H2O => Glycerol 3-phosphate + H+ + Octadecanoate (n-C18:0) in the periplasm. Lysophospholipase L1 (2-acylglycerophosphotidate, n-C18:0) (periplasm) (EC 3.1.1.5), encoded by tesA.
- 1-octadec-11-enoyl-sn-glycerol 3-phosphate + H2O => Glycerol 3-phosphate + H+ + Octadecenoate (n-C18:1) in the periplasm. Lysophospholipase L1 (2-acylglycerophosphotidate, n-C18:1) (periplasm), encoded by tesA.
- 1-Acyl-sn-glycero-3-phosphoethanolamine (n-C12:0) + H2O => Dodecanoate (n-C12:0) + H+ + Sn-Glycero-3-phosphoethanolamine in the periplasm. Lysophospholipase L1 (2-acylglycerophosphoethanolamine, n-C12:0) (periplasm), encoded by tesA.
- H2O + Sn-Glycero-3-phosphoethanolamine => Glycerol 3-phosphate + H+ + Ethanolamine in the periplasm. Glycerophosphodiester phosphodiesterase (Glycerophosphoethanolamine) (EC 3.1.4.2, 3.1.4.46), encoded by glpQ.
- 1-Acyl-sn-glycero-3-phosphoethanolamine (n-C14:0) + H2O => H+ + Sn-Glycero-3-phosphoethanolamine + Tetradecanoate (n-C14:0) in the periplasm. Lysophospholipase L1 (2-acylglycerophosphoethanolamine, n-C14:0) (periplasm), encoded by tesA.
- 1-Acyl-sn-glycero-3-phosphoethanolamine (n-C14:1) + H2O => H+ + Sn-Glycero-3-phosphoethanolamine + Tetradecenoate (n-C14:1) in the periplasm. Lysophospholipase L1 (2-acylglycerophosphoethanolamine, n-C14:1) (periplasm), encoded by tesA.
- 1-Acyl-sn-glycero-3-phosphoethanolamine (n-C16:0) + H2O => H+ + Hexadecanoate (n-C16:0) + Sn-Glycero-3-phosphoethanolamine in the periplasm. Lysophospholipase L1 (2-acylglycerophosphoethanolamine, n-C16:0) (periplasm), encoded by tesA.
- 1-Acyl-sn-glycero-3-phosphoethanolamine (n-C16:1) + H2O => H+ + Hexadecenoate (n-C16:1) + Sn-Glycero-3-phosphoethanolamine in the periplasm. Lysophospholipase L1 (2-acylglycerophosphoethanolamine, n-C16:1) (periplasm), encoded by tesA.
- 1-Acyl-sn-glycero-3-phosphoethanolamine (n-C18:0) + H2O => H+ + Octadecanoate (n-C18:0) + Sn-Glycero-3-phosphoethanolamine in the periplasm. Lysophospholipase L1 (2-acylglycerophosphoethanolamine, n-C18:0) (periplasm), encoded by tesA.
- 1-Acyl-sn-glycero-3-phosphoethanolamine (n-C18:1) + H2O => H+ + Sn-Glycero-3-phosphoethanolamine + Octadecenoate (n-C18:1) in the periplasm. Lysophospholipase L1 (2-acylglycerophosphoethanolamine, n-C18:1) (periplasm), encoded by tesA.
- 1-Acyl-sn-glycero-3-phosphoglycerol (n-C12:0) + H2O => Dodecanoate (n-C12:0) + H+ + Glycerophosphoglycerol in the periplasm. Lysophospholipase L1 (2-acylglycerophosphoglycerol, n-C12:0) (periplasm), encoded by tesA.
- H2O + Glycerophosphoglycerol => Glycerol + Glycerol 3-phosphate + H+ in the periplasm. Glycerophosphodiester phosphodiesterase (Glycerophosphoglycerol) (EC 3.1.4.46), encoded by glpQ.
- 2 Phosphatidylglycerol (didodecanoyl, n-C12:0) <=> Cardiolipin (tetradodecanoyl, n-C12:0) + Glycerol in the periplasm. Cardiolipin synthase (periplasmic, n-C12:0), encoded by clsB or clsA.
- 2 Phosphatidylglycerol (ditetradecanoyl, n-C14:0) <=> Cardiolipin (tetratetradecanoyl, n-C14:0) + Glycerol in the periplasm. Cardiolipin synthase (periplasmic, n-C14:0), encoded by clsB or clsA.
- 2 Phosphatidylglycerol (ditetradec-7-enoyl, n-C14:1) <=> Cardiolipin (tetratetradec-7-enoyl, n-C14:1) + Glycerol in the periplasm. Cardiolipin synthase (periplasmic, n-C14:1), encoded by clsB or clsA.
- 2 Phosphatidylglycerol (dihexadecanoyl, n-C16:0) <=> Cardiolipin (tetrahexadecanoyl, n-C16:0) + Glycerol in the periplasm. Cardiolipin synthase (periplasmic, n-C16:0), encoded by clsB or clsA.
- 2 Phosphatidylglycerol (dihexadec-9-enoyl, n-C16:1) <=> Cardiolipin (tetrahexadec-9-enoyl, n-C16:1) + Glycerol in the periplasm. Cardiolipin synthase (periplasmic, n-C16:1), encoded by clsB or clsA.
- 2 Phosphatidylglycerol (dioctadecanoyl, n-C18:0) <=> Cardiolipin (tetraoctadecanoyl, n-C18:0) + Glycerol in the periplasm. Cardiolipin synthase (periplasmic, n-C18:0), encoded by clsB or clsA.
- 2 Phosphatidylglycerol (dioctadec-11-enoyl, n-C18:1) <=> Cardiolipin (tetraoctadec-11-enoyl, n-C18:1) + Glycerol in the periplasm. Cardiolipin synthase (periplasmic, n-C18:1), encoded by clsB or clsA.
- 1-Acyl-sn-glycero-3-phosphoglycerol (n-C14:0) + H2O => H+ + Glycerophosphoglycerol + Tetradecanoate (n-C14:0) in the periplasm. Lysophospholipase L1 (2-acylglycerophosphoglycerol, n-C14:0) (periplasm), encoded by tesA.
- 1-Acyl-sn-glycero-3-phosphoglycerol (n-C14:1) + H2O => H+ + Glycerophosphoglycerol + Tetradecenoate (n-C14:1) in the periplasm. Lysophospholipase L1 (2-acylglycerophosphoglycerol, n-C14:1) (periplasm), encoded by tesA.
- 1-Acyl-sn-glycero-3-phosphoglycerol (n-C16:0) + H2O => H+ + Hexadecanoate (n-C16:0) + Glycerophosphoglycerol in the periplasm. Lysophospholipase L1 (2-acylglycerophosphoglycerol, n-C16:0) (periplasm), encoded by tesA.
- 1-Acyl-sn-glycero-3-phosphoglycerol (n-C16:1) + H2O => H+ + Hexadecenoate (n-C16:1) + Glycerophosphoglycerol in the periplasm. Lysophospholipase L1 (2-acylglycerophosphoglycerol, n-C16:1) (periplasm), encoded by tesA.
- 1-Acyl-sn-glycero-3-phosphoglycerol (n-C18:0) + H2O => H+ + Octadecanoate (n-C18:0) + Glycerophosphoglycerol in the periplasm. Lysophospholipase L1 (2-acylglycerophosphoglycerol, n-C18:0) (periplasm), encoded by tesA.
- 1-Acyl-sn-glycero-3-phosphoglycerol (n-C18:1) + H2O => H+ + Glycerophosphoglycerol + Octadecenoate (n-C18:1) in the periplasm. Lysophospholipase L1 (2-acylglycerophosphoglycerol, n-C18:1) (periplasm), encoded by tesA.
- H2O + 1,2-didodecanoyl-sn-glycerol 3-phosphate => 1,2-Diacyl-sn-glycerol (didodecanoyl, n-C12:0) + Phosphate in the cytosol. Phosphatidate phosphatase (n-C12:0), encoded by pgpB.
- H2O + 1,2-didodecanoyl-sn-glycerol 3-phosphate => 1,2-Diacyl-sn-glycerol (didodecanoyl, n-C12:0) + Phosphate in the periplasm. Phosphatidate phosphatase (periplasmic, n-C12:0), encoded by pgpB.
- H2O + 1,2-ditetradecanoyl-sn-glycerol 3-phosphate => 1,2-Diacyl-sn-glycerol (ditetradecanoyl, n-C14:0) + Phosphate in the cytosol. Phosphatidate phosphatase (n-C14:0), encoded by pgpB.
- H2O + 1,2-ditetradecanoyl-sn-glycerol 3-phosphate => 1,2-Diacyl-sn-glycerol (ditetradecanoyl, n-C14:0) + Phosphate in the periplasm. Phosphatidate phosphatase (periplasmic, n-C14:0), encoded by pgpB.
- H2O + 1,2-ditetradec-7-enoyl-sn-glycerol 3-phosphate => 1,2-Diacyl-sn-glycerol (ditetradec-7-enoyl, n-C14:1) + Phosphate in the cytosol. Phosphatidate phosphatase (n-C14:1), encoded by pgpB.
- H2O + 1,2-ditetradec-7-enoyl-sn-glycerol 3-phosphate => 1,2-Diacyl-sn-glycerol (ditetradec-7-enoyl, n-C14:1) + Phosphate in the periplasm. Phosphatidate phosphatase (periplasmic, n-C14:1), encoded by pgpB.
- H2O + 1,2-dihexadecanoyl-sn-glycerol 3-phosphate => 1,2-Diacyl-sn-glycerol (dihexadecanoyl, n-C16:0) + Phosphate in the periplasm. Phosphatidate phosphatase (periplasmic, n-C16:0) (EC 3.1.3.4), encoded by pgpB.
- H2O + 1,2-dihexadec-9-enoyl-sn-glycerol 3-phosphate => 1,2-Diacyl-sn-glycerol (dihexadec-9-enoyl, n-C16:1) + Phosphate in the periplasm. Phosphatidate phosphatase (periplasmic, n-C16:1), encoded by pgpB.
- H2O + 1,2-dioctadecanoyl-sn-glycerol 3-phosphate => 1,2-Diacyl-sn-glycerol (dioctadecanoyl, n-C18:0) + Phosphate in the cytosol. Phosphatidate phosphatase (n-C18:0), encoded by pgpB.
- H2O + 1,2-dioctadecanoyl-sn-glycerol 3-phosphate => 1,2-Diacyl-sn-glycerol (dioctadecanoyl, n-C18:0) + Phosphate in the periplasm. Phosphatidate phosphatase (periplasmic, n-C18:0), encoded by pgpB.
- H2O + 1,2-dioctadec-11-enoyl-sn-glycerol 3-phosphate => 1,2-Diacyl-sn-glycerol (dioctadec-11-enoyl, n-C18:1) + Phosphate in the periplasm. Phosphatidate phosphatase (periplasmic, n-C18:1), encoded by pgpB.
- H2O + Phosphatidylglycerophosphate (didodecanoyl, n-C12:0) => Phosphatidylglycerol (didodecanoyl, n-C12:0) + Phosphate in the periplasm. Phosphatidylglycerol phosphate phosphatase (periplasm, n-C14:0) (EC 3.1.3.27), encoded by pgpA or pgpB.
- H2O + Phosphatidylglycerophosphate (ditetradecanoyl, n-C14:0) => Phosphatidylglycerol (ditetradecanoyl, n-C14:0) + Phosphate in the periplasm. Phosphatidylglycerol phosphate phosphatase (periplasm, n-C14:0), encoded by pgpA or pgpB.
- H2O + Phosphatidylglycerophosphate (ditetradec-7-enoyl, n-C14:1) => Phosphatidylglycerol (ditetradec-7-enoyl, n-C14:1) + Phosphate in the periplasm. Phosphatidylglycerol phosphate phosphatase (periplasm, n-C14:1), encoded by pgpA or pgpB.
- H2O + Phosphatidylglycerophosphate (dihexadecanoyl, n-C16:0) => Phosphatidylglycerol (dihexadecanoyl, n-C16:0) + Phosphate in the periplasm. Phosphatidylglycerol phosphate phosphatase (periplasm, n-C16:0) (EC 3.1.3.27), encoded by pgpA or pgpB.
- H2O + Phosphatidylglycerophosphate (dihexadec-9-enoyl, n-C16:1) => Phosphatidylglycerol (dihexadec-9-enoyl, n-C16:1) + Phosphate in the periplasm. Phosphatidylglycerol phosphate phosphatase (periplasm, n-C16:1) (EC 3.1.3.27), encoded by pgpA or pgpB.
- H2O + Phosphatidylglycerophosphate (dioctadecanoyl, n-C18:0) => Phosphatidylglycerol (dioctadecanoyl, n-C18:0) + Phosphate in the periplasm. Phosphatidylglycerol phosphate phosphatase (periplasm, n-C18:0) (EC 3.1.3.27), encoded by pgpA or pgpB.
- H2O + Phosphatidylglycerophosphate (dioctadec-11-enoyl, n-C18:1) => Phosphatidylglycerol (dioctadec-11-enoyl, n-C18:1) + Phosphate in the periplasm. Phosphatidylglycerol phosphate phosphatase (periplasm, n-C18:1) (EC 3.1.3.27), encoded by pgpA or pgpB.
- CDP-1,2-didodecanoylglycerol + Glycerol 3-phosphate => CMP C9H12N3O8P + H+ + Phosphatidylglycerophosphate (didodecanoyl, n-C12:0) in the cytosol. Phosphatidylglycerol synthase (n-C12:0) (EC 2.7.8.5), encoded by pgsA.
- H2O + Phosphatidylglycerophosphate (didodecanoyl, n-C12:0) => Phosphatidylglycerol (didodecanoyl, n-C12:0) + Phosphate in the cytosol. Phosphatidylglycerol phosphate phosphatase (n-C14:0) (EC 3.1.3.27), encoded by pgpA or pgpB.
- CDP-1,2-ditetradecanoylglycerol + Glycerol 3-phosphate => CMP C9H12N3O8P + H+ + Phosphatidylglycerophosphate (ditetradecanoyl, n-C14:0) in the cytosol. Phosphatidylglycerol synthase (n-C14:0), encoded by pgsA.
- H2O + Phosphatidylglycerophosphate (ditetradecanoyl, n-C14:0) => Phosphatidylglycerol (ditetradecanoyl, n-C14:0) + Phosphate in the cytosol. Phosphatidylglycerol phosphate phosphatase (n-C14:0), encoded by pgpA or pgpB.
- CDP-1,2-ditetradec-7-enoylglycerol + Glycerol 3-phosphate => CMP C9H12N3O8P + H+ + Phosphatidylglycerophosphate (ditetradec-7-enoyl, n-C14:1) in the cytosol. Phosphatidylglycerol synthase (n-C14:1), encoded by pgsA.
- H2O + Phosphatidylglycerophosphate (ditetradec-7-enoyl, n-C14:1) => Phosphatidylglycerol (ditetradec-7-enoyl, n-C14:1) + Phosphate in the cytosol. Phosphatidylglycerol phosphate phosphatase (n-C14:1), encoded by pgpA or pgpB.
- CDP-1,2-dioctadecanoylglycerol + Glycerol 3-phosphate => CMP C9H12N3O8P + H+ + Phosphatidylglycerophosphate (dioctadecanoyl, n-C18:0) in the cytosol. Phosphatidylglycerol synthase (n-C18:0) (EC 2.7.8.5), encoded by pgsA.
- H2O + Phosphatidylglycerophosphate (dioctadecanoyl, n-C18:0) => Phosphatidylglycerol (dioctadecanoyl, n-C18:0) + Phosphate in the cytosol. Phosphatidylglycerol phosphate phosphatase (n-C18:0) (EC 3.1.3.27), encoded by pgpA or pgpB.
- H+ + Phosphatidylserine (didodecanoyl, n-C12:0) => CO2 + Phosphatidylethanolamine (didodecanoyl, n-C12:0) in the cytosol. Phosphatidylserine decarboxylase (n-C12:0) (EC 4.1.1.65), encoded by psd.
- H+ + Phosphatidylserine (ditetradecanoyl, n-C14:0) => CO2 + Phosphatidylethanolamine (ditetradecanoyl, n-C14:0) in the cytosol. Phosphatidylserine decarboxylase (n-C14:0), encoded by psd.
- H+ + Phosphatidylserine (ditetradec-7-enoyl, n-C14:1) => CO2 + Phosphatidylethanolamine (ditetradec-7-enoyl, n-C14:1) in the cytosol. Phosphatidylserine decarboxylase (n-C14:1), encoded by psd.
- H+ + Phosphatidylserine (dioctadecanoyl, n-C18:0) => CO2 + Phosphatidylethanolamine (dioctadecanoyl, n-C18:0) in the cytosol. Phosphatidylserine decarboxylase (n-C18:0) (EC 4.1.1.65), encoded by psd.

Genes: plsC, gldA, plsY, clsB, clsA, yccX, cdsA, acpP, plsB, glpQ, tesA, pgpB, pgpA, pgsA, psd, pssA